KBase model GCF_000737325.1: Biotin metabolism
Organism: Sandaracinus amylolyticus
3 reactions and 5 genes.
The model file names no subsystems; reactions are grouped by the subsystem or pathway that their identifiers have in BiGG, VMH, KEGG or MetaCyc, so a group may be only a fragment of its pathway.

1. 6-Carboxyhexanoyl-CoA:L-alanine C-carboxyhexanoyltransferase (decarboxylating), EC 2.3.1.47
   L-Alanine + H+ + Pimeloyl-CoA → CoA + CO2 + 8-Amino-7-oxononanoate  (cytosol)
   Genes: DB32_RS22810 and DB32_RS42135

2. S-Adenosyl-L-methionine:8-amino-7-oxononanoate aminotransferase, EC 2.6.1.62
   S-Adenosyl-L-methionine + 8-Amino-7-oxononanoate ⇌ 7-8-Diaminononanoate + S-Adenosyl-4-methylthio-2-oxobutanoate  (cytosol)
   Genes: DB32_RS31995 and DB32_RS36975

3. 7,8-Diaminononanoate:carbon-dioxide cyclo-ligase, EC 6.3.3.3
   ATP + CO2 + 7-8-Diaminononanoate → ADP + Phosphate + 3 H+ + Dethiobiotin  (cytosol)
   Genes: DB32_RS42130